Glycerophospholipid metabolism in Lactobacillus acidophilus NCFM
Subsystem of AGORA 1.03 Lactobacillus acidophilus NCFM, a genome-scale metabolic model of Lactobacillus acidophilus NCFM. It holds 93 reactions and 15 genes.

1. 14-methyl-hexa-decanoyl-ACP[acyl-carrier-protein] transferase
   14-methyl-hexa-decanoyl-ACP + CoA <-> acyl carrier protein + fa12coa,Anteiso-C17:0 CoA Anteisoheptadecanoyl-CoA  (cytosol)

2. 2-methylbutanoyl-CoA[acyl-carrier-protein] transferase
   2-methylbutanoyl-CoA(4-) + acyl carrier protein <-> 2-methylbutanoyl-ACP,2-methylbutyryl-ACP + CoA  (cytosol)

3. 15-methyl-hexa-decanoyl-ACP[acyl-carrier-protein] transferase
   15-methyl-hexa-decanoyl-ACP + CoA <-> acyl carrier protein + fa11coa, Iso-C17:0 CoA Isoheptadecanoyl-CoA  (cytosol)

4. 3-methylbutanoyl-CoA[acyl-carrier-protein] transferase
   acyl carrier protein + Isovaleryl-CoA <-> 3-methylbutanoyl-ACP,isovaleryl-ACP + CoA  (cytosol)

5. hexadecanoyl-ACP[acyl-carrier-protein] transferase
   CoA + Palmitoyl-ACP (n-C16:0ACP) <-> acyl carrier protein + Palmitoyl-CoA (n-C16:0CoA)  (cytosol)

6. stearyl-ACP[acyl-carrier-protein] transferase
   CoA + Octadecanoyl-ACP (n-C18:0ACP) <-> acyl carrier protein + Stearoyl-CoA (n-C18:0CoA)  (cytosol)

7. tetradecanoyl-ACP[acyl-carrier-protein] transferase
   CoA + Myristoyl-ACP (n-C14:0ACP) <-> acyl carrier protein + Tetradecanoyl-CoA (n-C14:0CoA)  (cytosol)

8. myristoyl-1-acylglycerol-3-phosphate O-acyltransferase
   1-tetradecanoyl-sn-glycerol 3-phosphate + Tetradecanoyl-CoA (n-C14:0CoA) -> CoA + 1,2-ditetradecanoyl-sn-glycerol 3-phosphate  (cytosol)
   Genes: 272621.20.peg.1225

9. CDP-diacylglycerol synthetase (n-C14:0), EC 2.7.7.41
   CTP + H+ + 1,2-ditetradecanoyl-sn-glycerol 3-phosphate -> CDP-1,2-ditetradecanoylglycerol + Diphosphate  (cytosol)
   Genes: 272621.20.peg.1218

10. Phosphatidylglycerol synthase (n-C14:0)
   CDP-1,2-ditetradecanoylglycerol + Glycerol 3-phosphate -> CMP + H+ + Phosphatidylglycerophosphate (ditetradecanoyl, n-C14:0)  (cytosol)
   Genes: 272621.20.peg.645

11. stearoyl-1-acylglycerol-3-phosphate O-acyltransferase
   1-octadecanoyl-sn-glycerol 3-phosphate + Stearoyl-CoA (n-C18:0CoA) -> CoA + 1,2-dioctadecanoyl-sn-glycerol 3-phosphate  (cytosol)
   Genes: 272621.20.peg.1225

12. CDP-diacylglycerol synthetase (n-C18:0), EC 2.7.7.41
   CTP + H+ + 1,2-dioctadecanoyl-sn-glycerol 3-phosphate -> CDP-1,2-dioctadecanoylglycerol + Diphosphate  (cytosol)
   Genes: 272621.20.peg.1218

13. Phosphatidylglycerol synthase (n-C18:0), EC 2.7.8.5
   CDP-1,2-dioctadecanoylglycerol + Glycerol 3-phosphate -> CMP + H+ + Phosphatidylglycerophosphate (dioctadecanoyl, n-C18:0)  (cytosol)
   Genes: 272621.20.peg.645

14. phosphatidylglycerol phosphate phosphatase (n-C18:0), EC 3.1.3.27
   H2O + Phosphatidylglycerophosphate (dioctadecanoyl, n-C18:0) -> Phosphatidylglycerol (dioctadecanoyl, n-C18:0) + phosphate  (cytosol)

15. stearoyl-cardiolipin synthase
   2 Phosphatidylglycerol (dioctadecanoyl, n-C18:0) <-> cardiolipin (tetraoctadecanoyl, n-C18:0) + Glycerol  (cytosol)
   Genes: 272621.20.peg.1190 or 272621.20.peg.116

16. myristoyl-cardiolipin synthase
   2 Phosphatidylglycerol (ditetradecanoyl, n-C14:0) <-> cardiolipin (tetratetradecanoyl, n-C14:0) + Glycerol  (cytosol)
   Genes: 272621.20.peg.1190 or 272621.20.peg.116

17. palmitoyl-cardiolipin synthase
   2 Phosphatidylglycerol (dihexadecanoyl, n-C16:0) <-> cardiolipin (tetrahexadecanoyl, n-C16:0) + Glycerol  (cytosol)
   Genes: 272621.20.peg.1190 or 272621.20.peg.116

18. anteisopentadecanoyl-cardiolipin synthase
   2 Phosphatidylglycerol (12-methyl-tetradecanoyl, anteiso-C15) <-> cardiolipin (12-methyl-tetradecanoyl, anteiso-C15) + Glycerol  (cytosol)
   Genes: 272621.20.peg.1190 or 272621.20.peg.116

19. anteisoheptadecanoyl-cardiolipin synthase
   2 Phosphatidylglycerol (14-methyl-hexadecanoyl, anteiso-C17) <-> cardiolipin (14-methyl-hexadecanoyl, anteiso-C17) + Glycerol  (cytosol)
   Genes: 272621.20.peg.1190 or 272621.20.peg.116

20. isotetradecanoyl-cardiolipin synthase
   2 Phosphatidylglycerol (12-methyltridecanoyl, iso-C14) <-> cardiolipin (12-methyl-tridecanoyl, iso-C14) + Glycerol  (cytosol)
   Genes: 272621.20.peg.1190 or 272621.20.peg.116

21. isopentadecanoyl-cardiolipin synthase
   2 Phosphatidylglycerol (13-methyltetradecanoyl, iso-C15) <-> cardiolipin (13-methyl-tetradecanoyl, iso-C15) + Glycerol  (cytosol)
   Genes: 272621.20.peg.1190 or 272621.20.peg.116

22. isohexadecanoyl-cardiolipin synthase
   2 Phosphatidylglycerol (14-methylpentadecanoyl, iso-C16) <-> cardiolipin (14-methyl-pentadecanoyl, iso-C16) + Glycerol  (cytosol)
   Genes: 272621.20.peg.1190 or 272621.20.peg.116

23. isoheptadecanoyl-cardiolipin synthase
   2 Phosphatidylglycerol (15-methyl-hexadecanoyl, iso-C17) <-> cardiolipin (15-methyl-hexadecanoyl, iso-C17) + Glycerol  (cytosol)
   Genes: 272621.20.peg.1190 or 272621.20.peg.116

24. Glycerol Kinase, EC 2.7.1.30
   ATP + Glycerol -> ADP + Glycerol 3-phosphate + H+  (cytosol)
   Genes: 272621.20.peg.1811

25. glycerol-3-phosphate acyltransferase (C12:0), EC 2.3.1.15
   Dodecanoyl-ACP (n-C12:0ACP) + Glycerol 3-phosphate -> 1-acyl-sn-glycerol 3-phosphate(2-) + acyl carrier protein  (cytosol)
   Genes: 272621.20.peg.1084 and 272621.20.peg.1258

26. 1-tetradecanoyl-sn-glycerol 3-phosphate O-acyltransferase (n-C12:0), EC 2.3.1.51
   1-acyl-sn-glycerol 3-phosphate(2-) + Dodecanoyl-ACP (n-C12:0ACP) -> acyl carrier protein + 1,2-didodecanoyl-sn-glycerol 3-phosphate  (cytosol)
   Genes: 272621.20.peg.1225

27. CDP-diacylglycerol synthetase (n-C12:0), EC 2.7.7.41
   CTP + H+ + 1,2-didodecanoyl-sn-glycerol 3-phosphate -> CDP-1,2-didodecanoylglycerol + Diphosphate  (cytosol)
   Genes: 272621.20.peg.1218

28. Phosphatidylglycerol synthase (n-C12:0), EC 2.7.8.5
   CDP-1,2-didodecanoylglycerol + Glycerol 3-phosphate -> CMP + H+ + Phosphatidylglycerophosphate (didodecanoyl, n-C12:0)  (cytosol)
   Genes: 272621.20.peg.645

29. glycerol-3-phosphate acyltransferase (C14:0), EC 2.3.1.15
   Glycerol 3-phosphate + Myristoyl-ACP (n-C14:0ACP) -> 1-tetradecanoyl-sn-glycerol 3-phosphate + acyl carrier protein  (cytosol)
   Genes: 272621.20.peg.1084 and 272621.20.peg.1258

30. 1-tetradecanoyl-sn-glycerol 3-phosphate O-acyltransferase (n-C14:0), EC 2.3.1.51
   1-tetradecanoyl-sn-glycerol 3-phosphate + Myristoyl-ACP (n-C14:0ACP) -> acyl carrier protein + 1,2-ditetradecanoyl-sn-glycerol 3-phosphate  (cytosol)
   Genes: 272621.20.peg.1225

31. glycerol-3-phosphate acyltransferase (C14:1), EC 2.3.1.15
   Glycerol 3-phosphate + cis-tetradec-7-enoyl-[acyl-carrier protein] (n-C14:1) -> 1-tetradec-7-enoyl-sn-glycerol 3-phosphate + acyl carrier protein  (cytosol)
   Genes: 272621.20.peg.1084 and 272621.20.peg.1258

32. 1-tetradec-7-enoyl-sn-glycerol 3-phosphate O-acyltransferase (n-C14:1), EC 2.3.1.51
   1-tetradec-7-enoyl-sn-glycerol 3-phosphate + cis-tetradec-7-enoyl-[acyl-carrier protein] (n-C14:1) -> acyl carrier protein + 1,2-ditetradec-7-enoyl-sn-glycerol 3-phosphate  (cytosol)
   Genes: 272621.20.peg.1225

33. CDP-diacylglycerol synthetase (n-C14:1), EC 2.7.7.41
   CTP + H+ + 1,2-ditetradec-7-enoyl-sn-glycerol 3-phosphate -> CDP-1,2-ditetradec-7-enoylglycerol + Diphosphate  (cytosol)
   Genes: 272621.20.peg.1218

34. Phosphatidylglycerol synthase (n-C14:1)
   CDP-1,2-ditetradec-7-enoylglycerol + Glycerol 3-phosphate -> CMP + H+ + Phosphatidylglycerophosphate (ditetradec-7-enoyl, n-C14:1)  (cytosol)
   Genes: 272621.20.peg.645

35. glycerol-3-phosphate acyltransferase (C16:0), EC 2.3.1.15
   Glycerol 3-phosphate + Palmitoyl-ACP (n-C16:0ACP) -> 1-hexadecanoyl-sn-glycerol 3-phosphate + acyl carrier protein  (cytosol)
   Genes: 272621.20.peg.1084 and 272621.20.peg.1258

36. palmitoyl-1-acylglycerol-3-phosphate O-acyltransferase
   1-hexadecanoyl-sn-glycerol 3-phosphate + Palmitoyl-CoA (n-C16:0CoA) -> CoA + 1,2-dihexadecanoyl-sn-glycerol 3-phosphate  (cytosol)
   Genes: 272621.20.peg.1225

37. CDP-diacylglycerol synthetase (n-C16:0), EC 2.7.7.41
   CTP + H+ + 1,2-dihexadecanoyl-sn-glycerol 3-phosphate -> CDP-1,2-dihexadecanoylglycerol + Diphosphate  (cytosol)
   Genes: 272621.20.peg.1218

38. Phosphatidylglycerol synthase (n-C16:0), EC 2.7.8.5
   CDP-1,2-dihexadecanoylglycerol + Glycerol 3-phosphate -> CMP + H+ + Phosphatidylglycerophosphate (dihexadecanoyl, n-C16:0)  (cytosol)
   Genes: 272621.20.peg.645

39. 1-hexadecanoyl-sn-glycerol 3-phosphate O-acyltransferase (n-C16:0), EC 2.3.1.51
   1-hexadecanoyl-sn-glycerol 3-phosphate + Palmitoyl-ACP (n-C16:0ACP) -> acyl carrier protein + 1,2-dihexadecanoyl-sn-glycerol 3-phosphate  (cytosol)
   Genes: 272621.20.peg.1225

40. glycerol-3-phosphate acyltransferase (C16:1), EC 2.3.1.15
   Glycerol 3-phosphate + cis-hexadec-9-enoyl-[acyl-carrier protein] (n-C16:1) -> 1-hexadec-9-enoyl-sn-glycerol 3-phosphate + acyl carrier protein  (cytosol)
   Genes: 272621.20.peg.1084 and 272621.20.peg.1258

41. 1-hexadec-7-enoyl-sn-glycerol 3-phosphate O-acyltransferase (n-C16:1), EC 2.3.1.51
   1-hexadec-9-enoyl-sn-glycerol 3-phosphate + cis-hexadec-9-enoyl-[acyl-carrier protein] (n-C16:1) -> acyl carrier protein + 1,2-dihexadec-9-enoyl-sn-glycerol 3-phosphate  (cytosol)
   Genes: 272621.20.peg.1225

42. CDP-diacylglycerol synthetase (n-C16:1), EC 2.7.7.41
   CTP + H+ + 1,2-dihexadec-9-enoyl-sn-glycerol 3-phosphate -> CDP-1,2-dihexadec-9-enoylglycerol + Diphosphate  (cytosol)
   Genes: 272621.20.peg.1218

43. Phosphatidylglycerol synthase (n-C16:1), EC 2.7.8.5
   CDP-1,2-dihexadec-9-enoylglycerol + Glycerol 3-phosphate -> CMP + H+ + Phosphatidylglycerophosphate (dihexadec-9-enoyl, n-C16:1)  (cytosol)
   Genes: 272621.20.peg.645

44. glycerol-3-phosphate acyltransferase (C18:0), EC 2.3.1.15
   Glycerol 3-phosphate + Octadecanoyl-ACP (n-C18:0ACP) -> 1-octadecanoyl-sn-glycerol 3-phosphate + acyl carrier protein  (cytosol)
   Genes: 272621.20.peg.1084 and 272621.20.peg.1258

45. 1-octadecanoyl-sn-glycerol 3-phosphate O-acyltransferase (n-C18:0), EC 2.3.1.51
   1-octadecanoyl-sn-glycerol 3-phosphate + Octadecanoyl-ACP (n-C18:0ACP) -> acyl carrier protein + 1,2-dioctadecanoyl-sn-glycerol 3-phosphate  (cytosol)
   Genes: 272621.20.peg.1225

46. Phosphatidate phosphatase (n-C18:0)
   H2O + 1,2-dioctadecanoyl-sn-glycerol 3-phosphate -> 1,2-Diacyl-sn-glycerol (dioctadecanoyl, n-C18:0) + phosphate  (cytosol)

47. glycerol-3-phosphate acyltransferase (C18:1), EC 2.3.1.15
   Glycerol 3-phosphate + cis-octadec-11-enoyl-[acyl-carrier protein] (n-C18:1) -> 1-octadec-11-enoyl-sn-glycerol 3-phosphate + acyl carrier protein  (cytosol)
   Genes: 272621.20.peg.1084 and 272621.20.peg.1258

48. 1-octadec-7-enoyl-sn-glycerol 3-phosphate O-acyltransferase (n-C18:1), EC 2.3.1.51
   1-octadec-11-enoyl-sn-glycerol 3-phosphate + cis-octadec-11-enoyl-[acyl-carrier protein] (n-C18:1) -> acyl carrier protein + 1,2-dioctadec-11-enoyl-sn-glycerol 3-phosphate  (cytosol)
   Genes: 272621.20.peg.1225

49. CDP-diacylglycerol synthetase (n-C18:1), EC 2.7.7.41
   CTP + H+ + 1,2-dioctadec-11-enoyl-sn-glycerol 3-phosphate -> CDP-1,2-dioctadec-11-enoylglycerol + Diphosphate  (cytosol)
   Genes: 272621.20.peg.1218

50. Phosphatidylglycerol synthase (n-C18:1), EC 2.7.8.5
   CDP-1,2-dioctadec-11-enoylglycerol + Glycerol 3-phosphate -> CMP + H+ + Phosphatidylglycerophosphate (dioctadec-11-enoyl, n-C18:1)  (cytosol)
   Genes: 272621.20.peg.645

51. anteisopentadecanoyl-glycerol-3-phosphate O-acyltransferase
   fa4coa,Anteiso-C15:0 CoA Anteisopentadecanoyl-CoA + Glycerol 3-phosphate + H+ -> 1-anteisopentadecanoyl-sn-glycerol 3-phosphate (12-methyl-tetradecanoyl, anteiso-C15) + CoA  (cytosol)
   Genes: 272621.20.peg.1084 and 272621.20.peg.1258

52. anteisopentadecanoyl-1-acylglycerol-3-phosphate O-acyltransferase
   1-anteisopentadecanoyl-sn-glycerol 3-phosphate (12-methyl-tetradecanoyl, anteiso-C15) + fa4coa,Anteiso-C15:0 CoA Anteisopentadecanoyl-CoA -> CoA + H+ + 1,2-dianteisopentadecanoyl-sn-glycerol 3-phosphate (12-methyl-tetradecanoyl, anteiso-C15)  (cytosol)
   Genes: 272621.20.peg.1225

53. anteisopentadecanoyl-phosphatidate cytidylyltransferase
   CTP + H+ + 1,2-dianteisopentadecanoyl-sn-glycerol 3-phosphate (12-methyl-tetradecanoyl, anteiso-C15) -> CDP-1,2-dianteisopentadecanoylglycerol (12-methyl-tetradecanoyl, anteiso-C15) + Diphosphate  (cytosol)
   Genes: 272621.20.peg.1218

54. anteisopentadecanoyl-CDPdiacylglycerolsn-glycerol-3-phosphate 3-phosphatidyltransferase
   CDP-1,2-dianteisopentadecanoylglycerol (12-methyl-tetradecanoyl, anteiso-C15) + Glycerol 3-phosphate -> CMP + H+ + Phosphatidylglycerophosphate (12-methyl-tetradecanoyl, anteiso-C15)  (cytosol)
   Genes: 272621.20.peg.645

55. anteisoheptadecanoyl-glycerol-3-phosphate O-acyltransferase
   fa12coa,Anteiso-C17:0 CoA Anteisoheptadecanoyl-CoA + Glycerol 3-phosphate -> 1-anteisoheptadecanoyl-sn-glycerol 3-phosphate (14-methyl-hexadecanoyl, anteiso-C17) + CoA  (cytosol)
   Genes: 272621.20.peg.1084 and 272621.20.peg.1258

56. anteisoheptadecanoyl-1-acylglycerol-3-phosphate O-acyltransferase
   1-anteisoheptadecanoyl-sn-glycerol 3-phosphate (14-methyl-hexadecanoyl, anteiso-C17) + fa12coa,Anteiso-C17:0 CoA Anteisoheptadecanoyl-CoA -> CoA + 1,2-dianteisoheptadecanoyl-sn-glycerol 3-phosphate (14-methyl-hexadecanoyl, anteiso-C17)  (cytosol)
   Genes: 272621.20.peg.1225

57. anteisoheptadecanoyl-phosphatidate cytidylyltransferase
   CTP + H+ + 1,2-dianteisoheptadecanoyl-sn-glycerol 3-phosphate (14-methyl-hexadecanoyl, anteiso-C17) -> CDP-1,2-dianteisoheptadecanoylglycerol (14-methyl-hexadecanoyl, anteiso-C17) + Diphosphate  (cytosol)
   Genes: 272621.20.peg.1218

58. anteisoheptadecanoyl-CDPdiacylglycerolsn-glycerol-3-phosphate 3-phosphatidyltransferase
   CDP-1,2-dianteisoheptadecanoylglycerol (14-methyl-hexadecanoyl, anteiso-C17) + Glycerol 3-phosphate -> CMP + H+ + Phosphatidylglycerophosphate (14-methyl-hexadecanoyl, anteiso-C17)  (cytosol)
   Genes: 272621.20.peg.645

59. anteisoheptadecanoyl-Phosphatidylglycerophosphate phosphohydrolase
   H2O + Phosphatidylglycerophosphate (14-methyl-hexadecanoyl, anteiso-C17) -> Phosphatidylglycerol (14-methyl-hexadecanoyl, anteiso-C17) + phosphate  (cytosol)

60. anteisoheptadecanoyl-CDPdiacylglycerol-serine O-phosphatidyltransferase
   CDP-1,2-dianteisoheptadecanoylglycerol (14-methyl-hexadecanoyl, anteiso-C17) + L-serine -> CMP + H+ + Phosphatidylserine (14-methyl-hexadecanoyl, anteiso-C17)  (cytosol)

61. anteisoheptadecanoyl-phosphatidylserine decarboxylase
   H+ + Phosphatidylserine (14-methyl-hexadecanoyl, anteiso-C17) -> CO2 + Phosphatidylethanolamine (14-methyl-hexadecanoyl, anteiso-C17)  (cytosol)

62. anteisoheptadecanoyl-phosphatidic acid phosphatase
   H2O + 1,2-dianteisoheptadecanoyl-sn-glycerol 3-phosphate (14-methyl-hexadecanoyl, anteiso-C17) -> 1,2-Dianteisoheptadecanoyl-sn-glycerol + phosphate  (cytosol)

63. anteisoheptadecanoyl-UDP-glucosyltransferase (monoglucosyl)
   1,2-Dianteisoheptadecanoyl-sn-glycerol + UDPglucose <-> H+ + Monoglucosyl-1,2 dianteisoheptadecanoylglycerol + UDP  (cytosol)

64. anteisoheptadecanoyl-UDP-glucosyltransferase (diglucosyl)
   Monoglucosyl-1,2 dianteisoheptadecanoylglycerol + UDPglucose <-> Diglucosyl-1,2 dianteisoheptadecanoylglycerol + H+ + UDP  (cytosol)

65. isotetradecanoyl-glycerol-3-phosphate O-acyltransferase
   Glycerol 3-phosphate + H+ + fa1coa,Iso-C14:0 CoA Isotetradecanoyl-CoA -> 1-isotetradecanoyl-sn-glycerol 3-phosphate (12-methyl-tridecanoyl, iso-C14) + CoA  (cytosol)
   Genes: 272621.20.peg.1084 and 272621.20.peg.1258

66. isotetradecanoyl-1-acylglycerol-3-phosphate O-acyltransferase
   1-isotetradecanoyl-sn-glycerol 3-phosphate (12-methyl-tridecanoyl, iso-C14) + fa1coa,Iso-C14:0 CoA Isotetradecanoyl-CoA -> CoA + H+ + 1,2-diisotetradecanoyl-sn-glycerol 3-phosphate (12-methyl-tridecanoyl, iso-C14)  (cytosol)
   Genes: 272621.20.peg.1225

67. isotetradecanoyl-phosphatidate cytidylyltransferase
   CTP + H+ + 1,2-diisotetradecanoyl-sn-glycerol 3-phosphate (12-methyl-tridecanoyl, iso-C14) -> CDP-1,2-diisotetradecanoylglycerol (12-methyl-tridecanoyl, iso-C14) + Diphosphate  (cytosol)
   Genes: 272621.20.peg.1218

68. isotetradecanoyl-CDPdiacylglycerolsn-glycerol-3-phosphate 3-phosphatidyltransferase
   CDP-1,2-diisotetradecanoylglycerol (12-methyl-tridecanoyl, iso-C14) + Glycerol 3-phosphate -> CMP + H+ + Phosphatidylglycerophosphate (12-methyltridecanoyl, iso-C14)  (cytosol)
   Genes: 272621.20.peg.645

69. isopentadecanoyl-glycerol-3-phosphate O-acyltransferase
   Glycerol 3-phosphate + H+ + fa3coa,Iso-C15:0 CoA Isopentadecanoyl-CoA -> 1-isopentadecanoyl-sn-glycerol 3-phosphate (13-methyl-tetradecanoyl, iso-C15) + CoA  (cytosol)
   Genes: 272621.20.peg.1084 and 272621.20.peg.1258

70. isopentadecanoyl-1-acylglycerol-3-phosphate O-acyltransferase
   1-isopentadecanoyl-sn-glycerol 3-phosphate (13-methyl-tetradecanoyl, iso-C15) + fa3coa,Iso-C15:0 CoA Isopentadecanoyl-CoA -> CoA + H+ + 1,2-diisopentadecanoyl-sn-glycerol 3-phosphate (13-methyl-tetradecanoyl, iso-C15)  (cytosol)
   Genes: 272621.20.peg.1225

71. isopentadecanoyl-phosphatidate cytidylyltransferase
   CTP + H+ + 1,2-diisopentadecanoyl-sn-glycerol 3-phosphate (13-methyl-tetradecanoyl, iso-C15) -> CDP-1,2-diisopentadecanoylglycerol (13-methyl-tetradecanoyl, iso-C15) + Diphosphate  (cytosol)
   Genes: 272621.20.peg.1218

72. isopentadecanoyl-CDPdiacylglycerolsn-glycerol-3-phosphate 3-phosphatidyltransferase
   CDP-1,2-diisopentadecanoylglycerol (13-methyl-tetradecanoyl, iso-C15) + Glycerol 3-phosphate -> CMP + H+ + Phosphatidylglycerophosphate (13-methyltetradecanoyl, iso-C15)  (cytosol)
   Genes: 272621.20.peg.645

73. isohexadecanoyl-glycerol-3-phosphate O-acyltransferase
   Glycerol 3-phosphate + H+ + fa6coa,Iso-C16:0 CoA Isohexadecanoyl-CoA -> 1-isohexadecanoyl-sn-glycerol 3-phosphate (14-methyl-pentadecanoyl, iso-C16) + CoA  (cytosol)
   Genes: 272621.20.peg.1084 and 272621.20.peg.1258

74. isohexadecanoyl-1-acylglycerol-3-phosphate O-acyltransferase
   1-isohexadecanoyl-sn-glycerol 3-phosphate (14-methyl-pentadecanoyl, iso-C16) + fa6coa,Iso-C16:0 CoA Isohexadecanoyl-CoA -> CoA + H+ + 1,2-diisohexadecanoyl-sn-glycerol 3-phosphate (14-methyl-pentadecanoyl, iso-C16)  (cytosol)
   Genes: 272621.20.peg.1225

75. isohexadecanoyl-phosphatidate cytidylyltransferase
   CTP + H+ + 1,2-diisohexadecanoyl-sn-glycerol 3-phosphate (14-methyl-pentadecanoyl, iso-C16) -> CDP-1,2-diisohexadecanoylglycerol (14-methyl-pentadecanoyl, iso-C16) + Diphosphate  (cytosol)
   Genes: 272621.20.peg.1218

76. isohexadecanoyl-CDPdiacylglycerolsn-glycerol-3-phosphate 3-phosphatidyltransferase
   CDP-1,2-diisohexadecanoylglycerol (14-methyl-pentadecanoyl, iso-C16) + Glycerol 3-phosphate -> CMP + H+ + Phosphatidylglycerophosphate (14-methylpentadecanoyl, iso-C16)  (cytosol)
   Genes: 272621.20.peg.645

77. isoheptadecanoyl-glycerol-3-phosphate O-acyltransferase
   Glycerol 3-phosphate + fa11coa, Iso-C17:0 CoA Isoheptadecanoyl-CoA -> 1-isoheptadecanoyl-sn-glycerol 3-phosphate (15-methyl-hexadecanoyl, iso-C17) + CoA  (cytosol)
   Genes: 272621.20.peg.1084 and 272621.20.peg.1258

78. isoheptadecanoyl-1-acylglycerol-3-phosphate O-acyltransferase
   1-isoheptadecanoyl-sn-glycerol 3-phosphate (15-methyl-hexadecanoyl, iso-C17) + fa11coa, Iso-C17:0 CoA Isoheptadecanoyl-CoA -> CoA + 1,2-diisoheptadecanoyl-sn-glycerol 3-phosphate (15-methyl-hexadecanoyl, iso-C17)  (cytosol)
   Genes: 272621.20.peg.1225

79. isoheptadecanoyl-phosphatidate cytidylyltransferase
   CTP + H+ + 1,2-diisoheptadecanoyl-sn-glycerol 3-phosphate (15-methyl-hexadecanoyl, iso-C17) -> CDP-1,2-diisoheptadecanoylglycerol (15-methyl-hexadecanoyl, iso-C17) + Diphosphate  (cytosol)
   Genes: 272621.20.peg.1218

80. isoheptadecanoyl-CDPdiacylglycerolsn-glycerol-3-phosphate 3-phosphatidyltransferase
   CDP-1,2-diisoheptadecanoylglycerol (15-methyl-hexadecanoyl, iso-C17) + Glycerol 3-phosphate -> CMP + H+ + Phosphatidylglycerophosphate (15-methyl-hexadecanoyl, iso-C17)  (cytosol)
   Genes: 272621.20.peg.645

81. isoheptadecanoyl-Phosphatidylglycerophosphate phosphohydrolase
   H2O + Phosphatidylglycerophosphate (15-methyl-hexadecanoyl, iso-C17) -> Phosphatidylglycerol (15-methyl-hexadecanoyl, iso-C17) + phosphate  (cytosol)

82. isoheptadecanoyl-CDPdiacylglycerol-serine O-phosphatidyltransferase
   CDP-1,2-diisoheptadecanoylglycerol (15-methyl-hexadecanoyl, iso-C17) + L-serine -> CMP + H+ + Phosphatidylserine (15-methyl-hexadecanoyl, iso-C17)  (cytosol)

83. isoheptadecanoyl-phosphatidylserine decarboxylase
   H+ + Phosphatidylserine (15-methyl-hexadecanoyl, iso-C17) -> CO2 + Phosphatidylethanolamine (15-methyl-hexadecanoyl, iso-C17)  (cytosol)

84. isoheptadecanoyl-phosphatidic acid phosphatase
   H2O + 1,2-diisoheptadecanoyl-sn-glycerol 3-phosphate (15-methyl-hexadecanoyl, iso-C17) -> 1,2-Diisoheptadecanoyl-sn-glycerol + phosphate  (cytosol)

85. glycerol-3-phosphate cytidylyltransferase, EC 2.7.7.39
   CTP + Glycerol 3-phosphate + H+ -> CDPglycerol + Diphosphate  (cytosol)
   Genes: 272621.20.peg.502

86. Glycerol-3-Phosphate Dehydrogenase (NAD), EC 1.1.1.8, 1.1.1.94
   Glycerol 3-phosphate + NAD+ <-> Dihydroxyacetone phosphate + H+ + NADH  (cytosol)
   Genes: 272621.20.peg.658

87. glycerol-3-phosphate dehydrogenase (NADP), EC 1.1.1.94
   Glycerol 3-phosphate + NADP+ <-> Dihydroxyacetone phosphate + H+ + NADPH  (cytosol)
   Genes: 272621.20.peg.658

88. Phosphatidylserine syntase (n-C18:0), EC 2.7.8.8
   CDP-1,2-dioctadecanoylglycerol + L-serine -> CMP + H+ + phosphatidylserine (dioctadecanoyl, n-C18:0)  (cytosol)

89. Phosphatidylserine decarboxylase (n-C18:0), EC 4.1.1.65
   H+ + phosphatidylserine (dioctadecanoyl, n-C18:0) -> CO2 + phosphatidylethanolamine (dioctadecanoyl, n-C18:0)  (cytosol)

90. apolipoprotein N acyl transferase
   Acetyl-CoA + H2O + 2,3,4,5-Tetrahydrodipicolinate <-> N Acetyl L 2 amino 6 oxopimelate + CoA  (cytosol)
   Genes: 272621.20.peg.826

91. Glycerophosphodiester Phosphodiesterase (Glycerophosphocholine), EC 3.1.4.2, 3.1.4.46
   sn-Glycero-3-phosphocholine + H2O -> Choline + Glycerol 3-phosphate + H+  (cytosol)
   Genes: 272621.20.peg.486 or 272621.20.peg.421 or 272621.20.peg.485 or 272621.20.peg.97

92. Glycerophosphodiester phosphodiesterase (Glycerophosphoethanolamine), EC 3.1.4.2, 3.1.4.46
   sn-Glycero-3-phosphoethanolamine + H2O -> Ethanolamine + Glycerol 3-phosphate + H+  (cytosol)
   Genes: 272621.20.peg.486 or 272621.20.peg.421 or 272621.20.peg.485 or 272621.20.peg.97

93. Glycerophosphodiester phosphodiesterase (Glycerophosphoglycerol), EC 3.1.4.46
   Glycerophosphoglycerol + H2O -> Glycerol 3-phosphate + Glycerol + H+  (cytosol)
   Genes: 272621.20.peg.486 or 272621.20.peg.421 or 272621.20.peg.485 or 272621.20.peg.97

Genes: 272621.20.peg.1225, 272621.20.peg.826, 272621.20.peg.1190, 272621.20.peg.116, 272621.20.peg.1218, 272621.20.peg.1084, 272621.20.peg.1258, 272621.20.peg.502, 272621.20.peg.658, 272621.20.peg.1811, 272621.20.peg.486, 272621.20.peg.421, 272621.20.peg.485, 272621.20.peg.97, 272621.20.peg.645